JX_bin_13_pep (JianfengLiu1/Biohydrogen_GEMs_iMeta): Starch and sucrose metabolism
Organism: an organism or community that the file does not name
4 reactions and 4 genes.
The model file names no subsystems; reactions are grouped by the subsystem or pathway that their identifiers have in BiGG, VMH, KEGG or MetaCyc, so a group may be only a fragment of its pathway.

- Cellobiose + H2O <=> 2 D-Glucose in the cytosol. Beta-glucosidase (EC 3.2.1.21, 3.2.1.74), encoded by JX_bin_13_GM000297 or JX_bin_13_GM000706.
- H2O + Maltose => 2 D-Glucose in the cytosol. Alpha glucosidase (EC 3.2.1.20), encoded by JX_bin_13_GM000844.
- Glycogen 4 units linear glucan => Branching glycogen 4 units in the cytosol. 1 4 alpha glucan branching enzyme  glyg4n   bglyg4n, encoded by JX_bin_13_GM000303.
- Branching glycogen 4 units => Glycogen 4 units linear glucan in the cytosol. Glycogen debranching enzyme  bglyg4n   glyg4n, no gene assigned.